Path2Models BMID000000142834: Ubiquinone and other terpenoid-quinone biosynthesis
Organism: Sulfolobus solfataricus (strain 98/2)
9 reactions and 8 genes.
The model assigns no subsystems; reactions are grouped by the KEGG pathway of their KEGG reaction, so a group may be only a fragment of its pathway. Arrows are two-way because the pipeline did not curate directions.

reaction | equation | compartment | EC | gene rule | PMID
MNXR59754_i: 4-hydroxy-3-polyprenylbenzoate carboxy-lyase | H(+) + 4-Hydroxy-3-polyprenylbenzoate ⇌ CO(2) + 2-Polyprenylphenol | intracellular | 4.1.1.- | Ssol_1413 or Ssol_1864 | -
MNXR3978_i: 3-octaprenyl-4-hydroxybenzoate carboxy-lyase | H(+) + 4-hydroxy-3-octaprenylbenzoate ⇌ CO(2) + 2-octaprenylphenol | intracellular | 4.1.1.- | Ssol_1413 or Ssol_1864 | -
MNXR60302_i: R06859 | H(+) + Phylloquinone + S-adenosyl-L-homocysteine ⇌ S-adenosyl-L-methionine + demethylphylloquinone | intracellular | 2.1.1.163 | Ssol_2606 | -
MNXR59755_i: S-adenosyl-L-methione:demethylmenaquinone methyltransferase | H(+) + S-adenosyl-L-homocysteine + Menaquinone ⇌ S-adenosyl-L-methionine + 2-Demethylmenaquinone | intracellular | 2.1.1.163 | Ssol_2606 | -
MNXR60917_i: R08774 | S-adenosyl-L-homocysteine + 2-Polyprenyl-3-methyl-6-methoxy-1,4-benzoquinone ⇌ S-adenosyl-L-methionine + 2-Polyprenyl-6-methoxy-1,4-benzoquinone | intracellular | 2.1.1.201 | Ssol_2606 | -
MNXR56039_i: methyltransferase | H(+) + S-adenosyl-L-homocysteine + 2-Octaprenyl-3-methyl-6-methoxy-1,4-benzoquinone ⇌ S-adenosyl-L-methionine + 6-methoxy-2-octaprenyl-1,4-benzoquinone | intracellular | 2.1.1.163, 2.1.1.201 | Ssol_2606 | -
MNXR32524_i: L-tyrosine:2-oxoglutarate aminotransferase | 2-oxoglutarate + L-tyrosine zwitterion ⇌ 3-(4-hydroxyphenyl)pyruvate + L-glutamate | intracellular | 2.6.1.1, 2.6.1.5, 2.6.1.57, 2.6.1.9 | Ssol_1877 or Ssol_1426 or Ssol_1656 | -
MNXR59756_i: Polyisopentenylpyrolinate:4-hydroxybenzoate nonaprenyltransferase | H(+) + diphosphate(3-) + 4-Hydroxy-3-polyprenylbenzoate ⇌ 4-hydroxybenzoate + all-trans-Polyprenyl diphosphate | intracellular | 2.5.1.-, 2.5.1.39 | Ssol_1101 or Ssol_1647 | -
MNXR55621_i: all-trans-octaprenyl-diphosphate:4-hydroxybenzoate 3-octaprenyltransferase | 4-hydroxybenzoate + all-trans-Octaprenyl diphosphate ⇌ diphosphate(3-) + 4-hydroxy-3-octaprenylbenzoate | intracellular | 2.5.1.-, 2.5.1.39 | Ssol_1101 or Ssol_1647 | -

Genes: Ssol_1413, Ssol_1864, Ssol_1101, Ssol_1647, Ssol_2606, Ssol_1877, Ssol_1426, Ssol_1656